Thiamine metabolism in Neisseria meningitidis
Subsystem of 487.3172 (emmamglass/ProbioticsAndWomensHealth), a genome-scale metabolic model of Neisseria meningitidis. It holds 8 reactions and 9 genes.
The model file names no subsystems; reactions are grouped by the subsystem or pathway that their identifiers have in BiGG, VMH, KEGG or MetaCyc, so a group may be only a fragment of its pathway.
The model names genes by KEGG entries, such as nmq:NMBM04240196_0608. These are probably homologs, not this organism's own genes.

1. Hydroxymethylpyrimidine Kinase (Phosphorylating) (rxn28046_c), EC 2.7.1.49
   Toxopyrimidine + ATP <=> ADP + H+ + 4-Amino-5-phosphomethyl-2-methylpyrimidine  (cytosol)
   Genes: nmq:NMBM04240196_0608

2. Hydroxymethylpyrimidine Phosphokinase (rxn28109_c), EC 2.7.4.7
   4-Amino-5-phosphomethyl-2-methylpyrimidine + ATP <=> 4-Amino-2-methyl-5-diphosphomethylpyrimidine + ADP  (cytosol)
   Genes: nmq:NMBM04240196_0608

3. Tmp-Ppase (rxn29006_c), EC 2.5.1.3
   4-Methyl-5--2-phosphoethyl-thiazole + H+ + 4-Amino-2-methyl-5-diphosphomethylpyrimidine <=> PPi + Thiamine phosphate  (cytosol)
   Genes: nmi:NMO_0097

4. Rxnqt-4191.D (rxn33098_c), EC 3.1.3.-, 3.1.3.100, 3.1.3.2
   Thiamine phosphate + H2O => Thiamin + Phosphate + H+  (cytosol)
   Genes: nms:NMBM01240355_0267 or psuu:Psuf_007680 or llm:llmg_1854 or arp:NIES39_C04870

5. Thiamin Diphosphate Phosphohydrolase (rxn31790_c), EC 3.6.1.15
   H2O + TPP <=> Phosphate + H+ + Thiamine phosphate  (cytosol)
   Genes: nms:NMBM01240355_0267 or psuu:Psuf_007680 or arp:NIES39_C04870

6. ATP:thiamin-phosphate phosphotransferase (rxn38718_c), EC 2.7.4.16
   ATP + Thiamine phosphate => ADP + TPP  (cytosol)
   Genes: nms:NMBM01240355_0391

7. 1-Deoxy-D-Xylulose-5-Phosphate Synthase (rxn27845_c), EC 2.2.1.7
   Pyruvate + H+ + Glyceraldehyde3-phosphate => 1-deoxy-D-xylulose5-phosphate + CO2  (cytosol)
   Genes: nmm:NMBM01240149_0322

8. glycine oxidase (rxn07295_c), EC 1.4.3.19
   Glycine => Iminoglycine + 2 H+  (cytosol)
   Genes: nmw:NMAA_0088